Glyoxylate and dicarboxylate metabolism - Candidatus Endolissoclinum faulkneri L5
KEGG pathway efk00630
Organism: Candidatus Endolissoclinum faulkneri L5 (Prokaryotes > Bacteria > Alphaproteobacteria > Endolissoclinum)
Derived from the reference map by orthology, which does not show that the pathway is active here.
Class: Metabolism > Carbohydrate metabolism

Glyoxylate cycle (module M00012, partly present)
Step 1: Acetyl-CoA + Oxaloacetate <=> Citrate. Citrate + CoA <=> Acetyl-CoA + H2O + Oxaloacetate (R00351, EC 2.3.3.1). Catalysed by citrate synthase: gltA (P856_474).
Step 2: Citrate <=> cis-Aconitate. Citrate <=> cis-Aconitate + H2O (R01325, EC 4.2.1.3). Catalysed by aconitate hydratase A / 2-methylisocitrate dehydratase: acnA (P856_280).
Step 3: cis-Aconitate <=> Isocitrate. Isocitrate <=> cis-Aconitate + H2O (R01900, EC 4.2.1.3). Catalysed by aconitate hydratase A / 2-methylisocitrate dehydratase: acnA.
Step 4: Isocitrate => Glyoxylate. Reaction R00479. No gene is listed for this step.
Step 5: Acetyl-CoA + Glyoxylate => (S)-Malate. Reaction R00472 or R00473 then R10612. No gene is listed for this step.
Step 6: (S)-Malate <=> Oxaloacetate. (S)-Malate + NAD+ <=> Oxaloacetate + NADH + H+ (R00342, EC 1.1.1.37). Catalysed by malate dehydrogenase: mdh (P856_777).

Further reactions
- Glycine => L-Serine. 5,10-Methylenetetrahydrofolate + Glycine + H2O <=> Tetrahydrofolate + L-Serine (R00945, EC 2.1.2.1). Catalysed by glycine hydroxymethyltransferase: glyA (P856_479).
- Glycine => Ammonia. Glycine + Tetrahydrofolate + NAD+ <=> 5,10-Methylenetetrahydrofolate + Ammonia + CO2 + NADH + H+ (R01221, EC 1.4.1.27). Catalysed by glycine cleavage system P protein (glycine dehydrogenase): gcvP (P856_7); dihydrolipoyl dehydrogenase: lpdA (P856_407), lpdA (P856_782); glycine cleavage system T protein (aminomethyltransferase): gcvT (P856_9); glycine cleavage system H protein: gcvH (P856_8).
- L-Glutamate => L-Glutamine. ATP + L-Glutamate + Ammonia <=> ADP + Orthophosphate + L-Glutamine (R00253, EC 6.3.1.2). Catalysed by glutamine synthetase: glnA (P856_446), glnA (P856_678).

Modules complete in this genome
- Glycine cleavage system (M00621)
